One subsystem of AGORA2 Helicobacter pylori F16, a genome-scale metabolic model of Helicobacter pylori F16, version 2.01: 18 reactions and 2 genes.
Reactions are grouped by the subsystem they have in other AGORA2 strains.

- L-alanyl-L-aspartate + Water ⇌ L-alanine + L-aspartate in the cytoplasm. Hydrolysis of L-alanyl-L-aspartate (EC 3.4.11.23), encoded by HPF16_RS06325 or HPF16_RS04000. MetaNetX MNXR63966.
- L-alanyl-L-glutamine + Water ⇌ L-alanine + L-glutamine in the cytoplasm. Hydrolysis of L-alanyl-L-glutamine (EC 3.4.11.23), encoded by HPF16_RS06325 or HPF16_RS04000. MetaNetX MNXR63967.
- L-alanyl-L-glutamate + Water ⇌ L-alanine + L-glutamate in the cytoplasm. Hydrolysis of L-alanyl-L-glutamate (EC 3.4.11.23), encoded by HPF16_RS06325 or HPF16_RS04000. MetaNetX MNXR46338.
- L-alanylglycine + Water ⇌ L-alanine + Glycine in the cytoplasm. Hydrolysis of L-alanylglycine (EC 3.4.11.23), encoded by HPF16_RS06325 or HPF16_RS04000. MetaNetX MNXR63968.
- L-alanyl-L-histidine + Water ⇌ L-alanine + L-histidine in the cytoplasm. Hydrolysis of L-alanyl-L-histidine (EC 3.4.11.23), encoded by HPF16_RS06325 or HPF16_RS04000. MetaNetX MNXR63969.
- L-alanyl-L-leucine + Water ⇌ L-alanine + L-leucine in the cytoplasm. Hydrolysis of L-alanyl-L-leucine (EC 3.4.11.23), encoded by HPF16_RS06325 or HPF16_RS04000. MetaNetX MNXR14387.
- L-alanyl-L-threonine + Water ⇌ L-alanine + L-threonine in the cytoplasm. Hydrolysis of L-alanyl-L-threonine (EC 3.4.11.23), encoded by HPF16_RS06325 or HPF16_RS04000. MetaNetX MNXR80879.
- Water + L-methionyl-L-alanine ⇌ L-alanine + L-methionine in the cytoplasm. Hydrolysis of L-methionyl-L-alanine (EC 3.4.11.23), encoded by HPF16_RS06325 or HPF16_RS04000. MetaNetX MNXR80876.
- Glycyl-L-methionine + Water ⇌ Glycine + L-methionine in the cytoplasm. Hydrolysis of Glycyl-L-methionine (EC 3.4.11.23), encoded by HPF16_RS06325 or HPF16_RS04000. MetaNetX MNXR63965.
- Glycyl-L-asparagine + Water ⇌ L-asparagine + Glycine in the cytoplasm. Hydrolysis of Glycyl-L-asparagine (EC 3.4.11.23), encoded by HPF16_RS06325 or HPF16_RS04000. MetaNetX MNXR63971.
- Glycyl-L-aspartate + Water ⇌ L-aspartate + Glycine in the cytoplasm. Hydrolysis of Glycyl-L-aspartate (EC 3.4.11.23), encoded by HPF16_RS06325 or HPF16_RS04000. MetaNetX MNXR63975.
- Glycyl-L-glutamine + Water ⇌ L-glutamine + Glycine in the cytoplasm. Hydrolysis of Glycyl-L-glutamine (EC 3.4.11.23), encoded by HPF16_RS06325 or HPF16_RS04000. MetaNetX MNXR63972.
- Glycyl-L-glutamate + Water ⇌ L-glutamate + Glycine in the cytoplasm. Hydrolysis of Glycyl-L-glutamate (EC 3.4.11.23), encoded by HPF16_RS06325 or HPF16_RS04000. MetaNetX MNXR63973.
- Glycylleucine + Water ⇌ Glycine + L-leucine in the cytoplasm. Hydrolysis of Glycylleucine (EC 3.4.11.2), encoded by HPF16_RS06325 or HPF16_RS04000. MetaNetX MNXR100349.
- Glycylphenylalanine + Water ⇌ Glycine + L-phenylalanine in the cytoplasm. Hydrolysis of Glycylphenylalanine (EC 3.4.11.2), encoded by HPF16_RS06325 or HPF16_RS04000. MetaNetX MNXR100357.
- Glycylproline + Water ⇌ Glycine + L-proline in the cytoplasm. Hydrolysis of Prolylglycine (EC 3.4.13.18), encoded by HPF16_RS06325 or HPF16_RS04000. MetaNetX MNXR100360.
- Glycyl-L-tyrosine + Water ⇌ Glycine + L-tyrosine in the cytoplasm. Hydrolysis of Glycyl-L-tyrosine (EC 3.4.11.23), encoded by HPF16_RS06325 or HPF16_RS04000. MetaNetX MNXR29607.
- Gly-Cys + Water → L-cysteine + Glycine in the cytoplasm. Gly-Cys aminopeptidase, encoded by HPF16_RS06325 or HPF16_RS04000. MetaNetX MNXR29604.

Genes: HPF16_RS06325, HPF16_RS04000

Subsystem: Peptide metabolism